One subsystem of Lactobacillus rhamnosus R0011 (Tjmoutinho/Lactobacillus), a genome-scale metabolic model of Lacticaseibacillus rhamnosus R0011: 6 reactions and 2 genes.
The model file names no subsystems; reactions are grouped by the subsystem or pathway that their identifiers have in BiGG, VMH, KEGG or MetaCyc, so a group may be only a fragment of its pathway.

reaction | equation | compartment | EC | gene rule | PMID
chenodeoxycholoyltaurine amidohydrolase | H2O + Taurochenodeoxycholate <=> Taurine + Chenodiol | cytosol | 3.5.1.24, 3.5.1.74 | 880592_._5_._peg_._238 | -
Taurocholate amidohydrolase | H2O + Taurocholate <=> Taurine + Cholate | cytosol | 3.5.1.24 | 880592_._5_._peg_._238 | -
Glycocholate amidohydrolase | H2O + Glycocholate <=> Glycine + Cholate | cytosol | 3.5.1.24 | 880592_._5_._peg_._238 | -
Glycochenodeoxycholate amidohydrolase | H2O + Glycochenodeoxycholate <=> Glycine + Chenodiol | cytosol | 3.5.1.24 | 880592_._5_._peg_._238 | -
3alpha,7alpha,12alpha-trihydroxy-5beta-cholanoyl-CoA:propanoyl-CoA C-acyltransferase | Propionyl-CoA + Choloyl-CoA <=> CoA + 3alpha,7alpha,12alpha-Trihydroxy-5beta-24-oxocholestanoyl-CoA | cytosol | 2.3.1.176 | 880592_._5_._peg_._1419 | -
Propanoyl-CoA:acetyl-CoA C-acyltransferase | Propionyl-CoA + Chenodeoxycholoyl-CoA <=> CoA + 3alpha,7alpha-Dihydroxy-5beta-24-oxocholestanoyl-CoA | cytosol | 2.3.1.176 | 880592_._5_._peg_._1419 | -

Genes: 880592_._5_._peg_._238, 880592_._5_._peg_._1419

Subsystem: Primary bile acid biosynthesis